Transport in Geobacter sulfurreducens PCA
Subsystem of KBase model GCF_000007985.2, a genome-scale metabolic model of Geobacter sulfurreducens PCA. It holds 43 reactions and 30 genes.
The model file names no subsystems; reactions are grouped by the subsystem or pathway that their identifiers have in BiGG, VMH, KEGG or MetaCyc, so a group may be only a fragment of its pathway.

1. Lead (Pb+2) ABC transporter
   H2O [cytosol] + ATP [cytosol] + Pb [cytosol] -> ADP [cytosol] + Phosphate [cytosol] + H+ [cytosol] + Pb [extracellular space]
   Genes: GSU2452 and GSU2351 and GSU2147

2. oligopeptide-transporting ATPase, EC 3.6.3.23, 3.A.1.5.-
   H2O [cytosol] + ATP [cytosol] + L-alanylglycine [extracellular space] -> ADP [cytosol] + Phosphate [cytosol] + H+ [cytosol] + L-alanylglycine [cytosol]
   Genes: GSU1433

3. Dipeptide transport via ABC system (ala-thr), EC 3.A.1.5.-
   H2O [cytosol] + ATP [cytosol] + ala-L-Thr-L [extracellular space] -> ADP [cytosol] + Phosphate [cytosol] + H+ [cytosol] + ala-L-Thr-L [cytosol]
   Genes: GSU1433

4. phosphate ABC transporter permease protein
   PPi [cytosol] + H+ [cytosol] -> PPi [extracellular space] + H+ [extracellular space]
   Genes: GSU0389

5. Dipeptide transport via ABC system (ala-glu), EC 3.A.1.5.-
   H2O [cytosol] + ATP [cytosol] + ala-L-glu-L [extracellular space] -> ADP [cytosol] + Phosphate [cytosol] + H+ [cytosol] + ala-L-glu-L [cytosol]
   Genes: GSU1433

6. salicin transport via PEP:Pyr PTS
   Phosphoenolpyruvate [cytosol] + Salicin [extracellular space] <-> Pyruvate [cytosol] + Salicin-6P [cytosol]
   Genes: GSU1165 and GSU1881

7. Branched chain amino acid:H+ symporter (Leucine)
   H+ [extracellular space] + L-Leucine [extracellular space] <-> H+ [cytosol] + L-Leucine [cytosol]
   Genes: GSU3505

8. oligopeptide-transporting ATPase, EC 3.6.3.23, 3.A.1.5.-
   H2O [cytosol] + ATP [cytosol] + Cys-Gly [extracellular space] -> ADP [cytosol] + Phosphate [cytosol] + H+ [cytosol] + Cys-Gly [cytosol]
   Genes: GSU1433

9. Ammonia transport via diffusion
   NH3 [extracellular space] <-> NH3 [cytosol]
   Genes: GSU0940 and GSU1221

10. oligopeptide-transporting ATPase, EC 3.6.3.23, 3.A.1.5.-
   H2O [cytosol] + ATP [cytosol] + Gly-Met [extracellular space] -> ADP [cytosol] + Phosphate [cytosol] + H+ [cytosol] + Gly-Met [cytosol]
   Genes: GSU1433

11. cytochrome oxidase bo3 (ubiquinol-8: 2.5 protons)
   0.5 O2 [cytosol] + 2.5 H+ [cytosol] + Ubiquinol-8 [cytosol] -> H2O [cytosol] + 2.5 H+ [extracellular space] + Ubiquinone-8 [cytosol]
   Genes: (GSU1640 and GSU1641) or GSU1176 or (GSU1650 and GSU2933 and GSU1649) or (GSU1216 and GSU1215)

12. oligopeptide-transporting ATPase, EC 3.6.3.23, 3.A.1.5.-
   H2O [cytosol] + ATP [cytosol] + ala-L-asp-L [extracellular space] -> ADP [cytosol] + Phosphate [cytosol] + H+ [cytosol] + ala-L-asp-L [cytosol]
   Genes: GSU1433

13. Branched chain amino acid:H+ symporter (Isoleucine)
   H+ [extracellular space] + L-Isoleucine [extracellular space] <-> H+ [cytosol] + L-Isoleucine [cytosol]
   Genes: GSU3505

14. Gly-Phe ABC transporters, EC 3.A.1.5.-
   H2O [cytosol] + ATP [cytosol] + Gly-Phe [extracellular space] -> ADP [cytosol] + Phosphate [cytosol] + H+ [cytosol] + Gly-Phe [cytosol]
   Genes: GSU1433

15. Gly-Cys ABC transporters, EC 3.A.1.5.-
   H2O [cytosol] + ATP [cytosol] + Gly-Cys [extracellular space] -> ADP [cytosol] + Phosphate [cytosol] + H+ [cytosol] + Gly-Cys [cytosol]
   Genes: GSU1433

16. oligopeptide-transporting ATPase, EC 3.6.3.23, 3.A.1.5.-
   H2O [cytosol] + ATP [cytosol] + Gly-Gln [extracellular space] -> ADP [cytosol] + Phosphate [cytosol] + H+ [cytosol] + Gly-Gln [cytosol]
   Genes: GSU1433

17. Inorganic phosphate transporter, EC 2.A.20.-.-
   Phosphate [cytosol] + H+ [cytosol] -> Phosphate [extracellular space] + H+ [extracellular space]
   Genes: GSU0389

18. ZN2t4
   Zn2+ [cytosol] + H+ [extracellular space] + K+ [extracellular space] <-> Zn2+ [extracellular space] + H+ [cytosol] + K+ [cytosol]
   Genes: GSU0487

19. Gly-Try ABC transporters, EC 3.A.1.5.-
   H2O [cytosol] + ATP [cytosol] + Gly-Tyr [extracellular space] -> ADP [cytosol] + Phosphate [cytosol] + H+ [cytosol] + Gly-Tyr [cytosol]
   Genes: GSU1433

20. Proton sodium antiport
   H+ [cytosol] + Na+ [extracellular space] <-> H+ [extracellular space] + Na+ [cytosol]
   Genes: GSU0261 or GSU2303

21. cobalt transport in/out via permease (no H+)
   Co2+ [cytosol] <-> Co2+ [extracellular space]
   Genes: GSU1399 and GSU3322

22. chlorideion transport out via diffusion
   Cl- [cytosol] <-> Cl- [extracellular space]
   Genes: GSU2363

23. oligopeptide-transporting ATPase, EC 3.6.3.23, 3.A.1.5.-
   H2O [cytosol] + ATP [cytosol] + Ala-Leu [extracellular space] -> ADP [cytosol] + Phosphate [cytosol] + H+ [cytosol] + Ala-Leu [cytosol]
   Genes: GSU1433

24. cadminum transport out via antiport
   H+ [extracellular space] + K+ [extracellular space] + Cd2+ [cytosol] <-> H+ [cytosol] + K+ [cytosol] + Cd2+ [extracellular space]
   Genes: GSU0487

25. oligopeptide-transporting ATPase, EC 3.6.3.23
   H2O [cytosol] + ATP [cytosol] + gly-asp-L [extracellular space] -> ADP [cytosol] + Phosphate [cytosol] + H+ [cytosol] + gly-asp-L [cytosol]
   Genes: GSU1433

26. Hypoxanthine ion-coupled transport
   H+ [extracellular space] + HYXN [extracellular space] <-> H+ [cytosol] + HYXN [cytosol]
   Genes: GSU1019

27. Dipeptide transport via ABC system (gly-pro-L), EC 3.A.1.5.-
   H2O [cytosol] + ATP [cytosol] + gly-pro-L [extracellular space] -> ADP [cytosol] + Phosphate [cytosol] + H+ [cytosol] + gly-pro-L [cytosol]
   Genes: GSU1433

28. Gly-Leu ABC transporters, EC 3.A.1.5.-
   H2O [cytosol] + ATP [cytosol] + Gly-Leu [extracellular space] -> ADP [cytosol] + Phosphate [cytosol] + H+ [cytosol] + Gly-Leu [cytosol]
   Genes: GSU1433

29. O2 transport via diffusion
   O2 [extracellular space] <-> O2 [cytosol]

30. Dipeptide transport via ABC system (gly-glu)
   H2O [cytosol] + ATP [cytosol] + gly-glu-L [extracellular space] -> ADP [cytosol] + Phosphate [cytosol] + H+ [cytosol] + gly-glu-L [cytosol]
   Genes: GSU1433

31. L-valine transport in via proton symport
   H+ [extracellular space] + L-Valine [extracellular space] <-> H+ [cytosol] + L-Valine [cytosol]
   Genes: GSU3505

32. oligopeptide-transporting ATPase, EC 3.6.3.23, 3.A.1.5.-
   H2O [cytosol] + ATP [cytosol] + Ala-Gln [extracellular space] -> ADP [cytosol] + Phosphate [cytosol] + H+ [cytosol] + Ala-Gln [cytosol]
   Genes: GSU1433

33. Uracil permease, EC 2.A.40.-.-
   H+ [extracellular space] + Uracil [extracellular space] <-> H+ [cytosol] + Uracil [cytosol]
   Genes: GSU0932

34. Dipeptide transport via ABC system (met-ala), EC 3.A.1.5.-
   H2O [cytosol] + ATP [cytosol] + met-L-ala-L [extracellular space] -> ADP [cytosol] + Phosphate [cytosol] + H+ [cytosol] + met-L-ala-L [cytosol]
   Genes: GSU1433

35. Dipeptide transport via ABC system (gly-asn), EC 3.A.1.5.-
   H2O [cytosol] + ATP [cytosol] + gly-asn-L [extracellular space] -> ADP [cytosol] + Phosphate [cytosol] + H+ [cytosol] + gly-asn-L [cytosol]
   Genes: GSU1433

36. oligopeptide-transporting ATPase, EC 3.6.3.23, 3.A.1.5.-
   H2O [cytosol] + ATP [cytosol] + Ala-His [extracellular space] -> ADP [cytosol] + Phosphate [cytosol] + H+ [cytosol] + Ala-His [cytosol]
   Genes: GSU1433

37. CO2 transporter via diffusion
   CO2 [extracellular space] <-> CO2 [cytosol]

38. Copper transport via ABC system
   H2O [cytosol] + ATP [cytosol] + Cu2+ [extracellular space] -> ADP [cytosol] + Phosphate [cytosol] + Cu2+ [cytosol] + H+ [cytosol]
   Genes: GSU2452 and GSU2351 and GSU2147

39. Copper-transporting ATPase, EC 3.6.3.-, 3.6.3.4, 3.A.3.-.-
   H2O [cytosol] + ATP [cytosol] + Cu2+ [cytosol] -> ADP [cytosol] + Phosphate [cytosol] + Cu2+ [extracellular space] + H+ [cytosol]
   Genes: GSU2452 and GSU2351 and GSU2147

40. Mg2+-importing ATPase, EC 3.6.3.2, 7.2.2.m
   H2O [cytosol] + ATP [cytosol] + Mg [extracellular space] -> ADP [cytosol] + Phosphate [cytosol] + H+ [cytosol] + Mg [cytosol]

41. magnesium transport in/out via permease (no H+), EC 1.A.35.-.-
   Mg [cytosol] <-> Mg [extracellular space]
   Genes: GSU1399 and GSU3322

42. cytochrome-c oxidase (H+/e- = 2), EC 1.9.3.1
   0.5 O2 [cytosol] + 6 H+ [cytosol] + 2 Cytochrome c2+ [cytosol] <-> H2O [cytosol] + 4 H+ [extracellular space] + 2 Cytochrome c3+ [cytosol]
   Genes: GSU0222 and GSU0220 and GSU0219

43. cytochrome-c reductase (menaquinol 7: 3 protons), EC 1.10.2.2
   H+ [cytosol] + 2 Cytochrome c3+ [cytosol] + mql7 [cytosol] <-> 3 H+ [extracellular space] + 2 Cytochrome c2+ [cytosol] + Menaquinone 7 [cytosol]
   Genes: GSU2932

Genes: GSU2452, GSU2351, GSU2147, GSU1433, GSU0389, GSU1165, GSU1881, GSU3505, GSU0940, GSU1221, GSU1640, GSU1641, GSU1176, GSU1650, GSU2933, GSU1649, GSU1216, GSU1215, GSU0487, GSU0261, GSU2303, GSU1399, GSU3322, GSU2363, GSU1019, GSU0222, GSU0220, GSU0219, GSU0932, GSU2932